Arginine and proline metabolism in an organism or community that the file does not name
Subsystem of iMF217_v2 (mfondi/CDKL5_recombinant_production), a genome-scale metabolic model of an organism or community that the file does not name. It holds 28 reactions and 28 genes.
The model file names no subsystems; reactions are grouped by the subsystem or pathway that their identifiers have in BiGG, VMH, KEGG or MetaCyc, so a group may be only a fragment of its pathway.

- L-Arginine + H+ => CO2 + Agmatine in the cytosol. L-Arginine carboxy-lyase (EC 4.1.1.19), encoded by PSHA_RS13960 or PSHA_RS05280. KEGG_RID:R00566
- H2O + Agmatine => NH3 + N-Carbamoylputrescine in the cytosol. Agmatine iminohydrolase (EC 3.5.3.12), encoded by PSHA_RS08995. KEGG_RID:R01416
PROTEIN_CLASS:3.5.3.12
- H2O + 2 H+ + N-Carbamoylputrescine => CO2 + NH3 + Putrescine in the cytosol. N-Carbamoylputrescine amidohydrolase (EC 3.5.1.53), encoded by PSHA_RS09000. KEGG_RID:R01152
PROTEIN_CLASS:3.5.1.53
- H2O + Agmatine <=> Urea + Putrescine in the cytosol. Agmatine amidinohydrolase (EC 3.5.3.11), encoded by PSHA_RS16370. KEGG_RID:R01157
- ATP + Urea + H2CO3 <=> ADP + Phosphate + H+ + Allophanate in the cytosol. Urea:carbon-dioxide ligase (ADP-forming) (EC 6.3.4.6), encoded by PSHA_RS07145.
- H2O + 3 H+ + Allophanate => 2 CO2 + 2 NH3 in the cytosol. Urea-1-carboxylate amidohydrolase (EC 3.5.1.54), encoded by PSHA_RS07100 and PSHA_RS07105. KEGG_RID:R00005
PROTEIN_CLASS:3.5.1.54
- 2-Oxoglutarate + N-Acetylornithine <=> L-Glutamate + 2-Acetamido-5-oxopentanoate in the cytosol. N2-Acetyl-L-ornithine:2-oxoglutarate aminotransferase (EC 2.6.1.11), encoded by PSHA_RS00975 or PSHA_RS16905. KEGG_RID:R02283
- ATP + L-Glutamate + H+ => ADP + L-Glutamyl 5-phosphate in the cytosol. ATP:L-glutamate 5-phosphotransferase (EC 2.7.2.11), encoded by PSHA_RS03090 or PSHA_RS01380. KEGG_RID:R00239
- NADP + Phosphate + L-Glutamate5-semialdehyde <=> NADPH + L-Glutamyl 5-phosphate in the cytosol. L-Glutamate-5-semialdehyde:NADP+ 5-oxidoreductase (phosphorylationg) (EC 1.2.1.41), encoded by PSHA_RS01385. KEGG_RID:R03313
- 2-Oxoglutarate + N2-Succinyl-L-ornithine <=> L-Glutamate + N-Succinyl-L-glutamate 5-semialdehyde in the cytosol. N2-succinyl-L-ornithine:2-oxoglutarate 5-aminotransferase (EC 2.6.1.13, 2.6.1.81), encoded by PSHA_RS00975 or PSHA_RS16905. KEGG_RID:R04217
PROTEIN_CLASS:2.6.1.81
- H2O + NAD + L-Glutamate5-semialdehyde <=> NADH + L-Glutamate + 2 H+ in the cytosol. L-Glutamate 5-semialdehyde:NAD+ oxidoreductase (EC 1.2.1.88, 1.5.1.12), encoded by PSHA_RS11170. KEGG_RID:R00245
PROTEIN_CLASS:1.5.1.12
- Acetyl-CoA + L-Glutamate => CoA + H+ + N-Acetyl-L-glutamate in the cytosol. Acetyl-CoA:L-glutamate N-acetyltransferase (EC 2.3.1.1), encoded by PSHA_RS11280. KEGG_RID:R00259
- ATP + H+ + N-Acetyl-L-glutamate <=> ADP + n-acetylglutamyl-phosphate in the cytosol. ATP:N-acetyl-L-glutamate 5-phosphotransferase (EC 2.7.2.8), encoded by PSHA_RS11295. KEGG_RID:R02649
- NADP + Phosphate + 2-Acetamido-5-oxopentanoate <=> NADPH + n-acetylglutamyl-phosphate in the cytosol. N-Acetyl-L-glutamate-5-semialdehyde:NADP+ 5-oxidoreductase (EC 1.2.1.38), encoded by PSHA_RS11300. KEGG_RID:R03443
- H2O + N-Succinyl-L-glutamate <=> L-Glutamate + Succinate in the cytosol. N-succinyl-L-glutamate amidohydrolase (EC 3.5.1.96), encoded by PSHA_RS08010. KEGG_RID:R00411
PROTEIN_CLASS:3.5.1.96
- H2O + NAD + N-Succinyl-L-glutamate 5-semialdehyde <=> NADH + 2 H+ + N-Succinyl-L-glutamate in the cytosol. N-succinyl-L-glutamate 5-semialdehyde:NAD+ oxidoreductase (EC 1.2.1.-, 1.2.1.71), encoded by PSHA_RS00985 or PSHA_RS16895. KEGG_RID:R05049
PROTEIN_CLASS:1.2.1.71
- H2O + NADP + 4-Aminobutanal <=> NADPH + 2 H+ + GABA in the cytosol. 4-Aminobutyraldehyde:NAD+ oxidoreductase (EC 1.2.1.3), encoded by PSHA_RS15910. KEGG_RID:R01986
PROTEIN_CLASS:1.2.1.3
- H2O + NAD + 4-Aminobutanal <=> NADH + 2 H+ + GABA in the cytosol. 4-aminobutanal:NAD+ 1-oxidoreductase (EC 1.2.1.-, 1.2.1.19, 1.2.1.3), encoded by PSHA_RS15910. KEGG_RID:R02549
PROTEIN_CLASS:1.2.1.3
- L-Glutamate5-semialdehyde => H2O + H+ + 1-Pyrroline-5-carboxylate in the cytosol. L-glutamate 5-semialdehyde dehydratase (spontaneous), spontaneous (no gene). KEGG_RID:R03314
- NAD + L-Proline <=> NADH + H+ + 1-Pyrroline-5-carboxylate in the cytosol. L-Proline:NAD+ 5-oxidoreductase (EC 1.5.1.2), encoded by PSHA_RS12825. KEGG_RID:R01248
PROTEIN_CLASS:1.5.1.2
- FAD + L-Proline <=> FADH2 + 1-Pyrroline-5-carboxylate in the cytosol. Proline dehydrogenase (EC 1.5.99.8), encoded by PSHA_RS11170.
- NADP + L-Proline <=> NADPH + H+ + 1-Pyrroline-5-carboxylate in the cytosol. L-Proline:NADP+ 5-oxidoreductase (EC 1.5.1.2), encoded by PSHA_RS12825. KEGG_RID:R01251
- L-Arginine + Succinyl-CoA => CoA + H+ + N2-Succinyl-L-arginine in the cytosol. succinyl-CoA:L-arginine N2-succinyltransferase (EC 2.3.1.109), encoded by PSHA_RS00980 or PSHA_RS16900. KEGG_RID:R00832
- 2 H2O + 2 H+ + N2-Succinyl-L-arginine => CO2 + 2 NH3 + N2-Succinyl-L-ornithine in the cytosol. N2-succinyl-L-arginine iminohydrolase (decarboxylating) (EC 2.6.1.69, 3.5.3.23), encoded by PSHA_RS15720. KEGG_RID:R04189
PROTEIN_CLASS:3.5.3.23
- H2O + N-Acetylornithine <=> Acetate + Ornithine in the cytosol. N2-Acetyl-L-ornithine amidohydrolase (EC 3.5.1.14, 3.5.1.16), encoded by PSHA_RS11305. KEGG_RID:R00669
PROTEIN_CLASS:3.5.1.16
- Ornithine + Carbamoylphosphate <=> Phosphate + 2 H+ + Citrulline in the cytosol. Carbamoyl-phosphate:L-ornithine carbamoyltransferase (EC 2.1.3.3), encoded by PSHA_RS11290. KEGG_RID:R01398
- Ornithine => NH3 + H+ + L-Proline in the cytosol. L-Ornithine ammonia-lyase(cyclizing) (EC 4.3.1.12), encoded by PSHA_RS17445. KEGG_RID:R00671
PROTEIN_CLASS:4.3.1.12
- FAD + trans-4-Hydroxy-L-proline <=> FADH2 + 3-Hydroxy-L-1-pyrroline-5-carboxylate in the cytosol. trans-4-Hydroxy-L-proline:NAD+ oxidoreductase (EC 1.5.-.-), encoded by PSHA_RS11170. KEGG_RID:R03295
PROTEIN_CLASS:1.5.1.12